# De Novo Triacylglycerol Biosynthesis TG(i-21:0/14:0/i-12:0) (SMP0040813, PW041717)

Organism: Homo sapiens
Category: Metabolite Pathway / Metabolic

## Steps
1. NADH + Dihydroxyacetone phosphate + Hydrogen Ion => NAD + Glycerol 3-phosphate; enzyme: Glycerol-3-phosphate dehydrogenase [NAD(+)], cytoplasmic (GPD1)
2. Isoheneicosanoyl-CoA + Glycerol 3-phosphate => Coenzyme A + LPA(i-21:0/0:0); enzyme: Glycerol-3-phosphate acyltransferase 1, mitochondrial (GPAM)
3. LPA(i-21:0/0:0) + Tetradecanoyl-CoA => Coenzyme A + PA(i-21:0/14:0); enzyme: 1-acyl-sn-glycerol-3-phosphate acyltransferase alpha (AGPAT1)
4. Water + PA(i-21:0/14:0) => DG(i-21:0/14:0/0:0) + Phosphate; enzyme: Phosphatidate phosphatase LPIN1 (LPIN1)
5. DG(i-21:0/14:0/0:0) + Isododecanoyl-CoA => TG(i-21:0/14:0/i-12:0) + Coenzyme A; enzyme: Diacylglycerol O-acyltransferase 1 (DGAT1)

## Linked pathways
Glycolysis via Dihydroxyacetone phosphate

## Proteins
Glycerol-3-phosphate acyltransferase 1, mitochondrial (GPAM, Q9HCL2); Glycerol-3-phosphate dehydrogenase [NAD(+)], cytoplasmic (GPD1, P21695); 1-acyl-sn-glycerol-3-phosphate acyltransferase alpha (AGPAT1, Q99943); Diacylglycerol O-acyltransferase 1 (DGAT1, O75907); Phosphatidate phosphatase LPIN1 (LPIN1, Q14693)

## Metabolites
Coenzyme A; DG(i-21:0/14:0/0:0); Dihydroxyacetone phosphate; Glycerol 3-phosphate; Hydrogen Ion; Isododecanoyl-CoA; Isoheneicosanoyl-CoA; LPA(i-21:0/0:0); NAD; NADH; PA(i-21:0/14:0); Phosphate; TG(i-21:0/14:0/i-12:0); Tetradecanoyl-CoA; Water

## Summary
A triglyceride (TG, triacylglycerol, TAG, or triacylglyceride) is an ester derived from glycerol and three fatty acids. Triglycerides are the main constituents of body fat in humans and other animals, as well as vegetable fat. They are also present in the blood to enable the bidirectional transference of adipose fat and blood glucose from the liver, and are a major component of human skin oils. (Wikipedia) De novo biosynthesis of triglycerides is also known as the phosphatidic acid pathway, and it is mainly associated with the liver and adipose tissue. All membrane-localized enzymes are coloured dark green in the image. First, dihydroxyacetone phosphate (or glycerone phosphate) from glycolysis is used by the cytosolic enzyme glycerol-3-phosphate dehydrogenase [NAD(+)] to synthesize sn-glycerol 3-phosphate. Second, the mitochondrial outer membrane enzyme glycerol-3-phosphate acyltransferase esterifies an acyl-group to the sn-1 position of sn-glycerol 3-phosphate to form 1-acyl-sn-glycerol 3-phosphate (lysophosphatidic acid or LPA). The next three steps are localized to the endoplasmic reticulum membrane. The enzyme 1-acyl-sn-glycerol-3-phosphate acyltransferase converts LPA into phosphatidic acid (1,2-diacyl-sn-glycerol 3-phosphate) by esterifying an acyl-group to the sn-2 position of the glycerol backbone. Next, magnesium-dependent phosphatidate phosphatase catalyzes the conversion of phosphatidic acid into diacylglycerol. Last, the enzyme diacylglycerol O-acyltransferase synthesizes triacylglycerol from diacylglycerol and a fatty acyl-CoA.

## References
PMID 18238778, PMID 21873652, PMID 16214399, PMID 8944226, PMID 24549054, PMID 7772607, PMID 14702039, PMID 17974005